Path2Models BMID000000142478: Phenylalanine, tyrosine and tryptophan biosynthesis
Organism: Hydrogenobaculum sp. HO
28 reactions and 17 genes.
The model assigns no subsystems; reactions are grouped by the KEGG pathway of their KEGG reaction, so a group may be only a fragment of its pathway. Arrows are two-way because the pipeline did not curate directions.

reaction | equation | compartment | EC | gene rule | PMID
MNXR5139_i: L-serine hydro-lyase [adding 1-C-(indol-3-yl)glycerol 3-phosphate; L-tryptophan and glyceraldehyde-3-phosphate-forming] | H2O + D-glyceraldehyde 3-phosphate + L-tryptophan zwitterion <-> L-serine + (1S,2R)-1-C-(indol-3-yl)glycerol 3-phosphate(2-) | intracellular | 4.2.1.20 | HydHO_0119 or HydHO_1239 | -
MNXR5141_i: (1S,2R)-1-C-(indol-3-yl)glycerol 3-phosphate D-glyceraldehyde-3-phosphate-lyase | indole + D-glyceraldehyde 3-phosphate <-> (1S,2R)-1-C-(indol-3-yl)glycerol 3-phosphate(2-) | intracellular | 4.1.2.8, 4.2.1.20 | HydHO_1239 | -
MNXR3091_i: 1-(2-Carboxyphenylamino)-1-deoxy-D-ribulose-5-phosphate carboxy-lyase(cyclizing) | H(+) + 1-(2-carboxylatophenylamino)-1-deoxy-D-ribulose 5-phosphate(3-) <-> CO(2) + H2O + (1S,2R)-1-C-(indol-3-yl)glycerol 3-phosphate(2-) | intracellular | 4.1.1.48 | HydHO_1197 | -
MNXR4404_i: prephenate hydro-lyase (decarboxylating; phenylpyruvate-forming) | H(+) + prephenate <-> CO(2) + H2O + keto-phenylpyruvate | intracellular | 1.3.1.12, 4.2.1.51, 4.2.1.91 | HydHO_0127 | -
MNXR8552_i: L-arogenate hydro-lyase (decarboxylating; L-phenylalanine-forming) | H(+) + L-arogenate(1-) <-> CO(2) + H2O + L-phenylalanine | intracellular | 4.2.1.51, 4.2.1.91 | HydHO_0127 | -
MNXR4402_i: Prephenate:NAD+ oxidoreductase(decarboxylating) | prephenate + NAD(+) <-> NADH(2-) + CO(2) + 3-(4-hydroxyphenyl)pyruvate | intracellular | 1.3.1.12, 1.3.1.43, 1.3.1.52 | HydHO_1597 | -
MNXR32524_i: L-tyrosine:2-oxoglutarate aminotransferase | 2-oxoglutarate + L-tyrosine zwitterion <-> 3-(4-hydroxyphenyl)pyruvate + L-glutamate | intracellular | 2.6.1.1, 2.6.1.5, 2.6.1.57, 2.6.1.9 | HydHO_0419 or HydHO_1089 | -
MNXR4403_i: Prephenate:NADP+ oxidoreductase(decarboxylating) | CO(2) + 3-(4-hydroxyphenyl)pyruvate + NADPH <-> NADP(+) + prephenate | intracellular | 1.3.1.13, 1.3.1.43 | HydHO_1597 | -
MNXR55917_i: Shikimate:NADP+ 3-oxidoreductase | H(+) + NADPH + 3-Dehydroshikimate <-> NADP(+) + shikimate | intracellular | 1.1.1.25, 1.1.1.282 | HydHO_1184 | -
MNXR4842_i: ATP:shikimate 3-phosphotransferase | H(+) + 3-phosphoshikimate + ADP <-> ATP + shikimate | intracellular | 2.7.1.71 | HydHO_1034 | -
MNXR59365_i: Shikimate:pyrroloquinoline-quinone 3-oxidoreductase | 3-Dehydroshikimate + pyrroloquinoline quinol(3-) <-> pyrroloquinoline quinone + shikimate | intracellular | 1.1.5.8, 1.1.99.25 | HydHO_1184 | -
MNXR56274_i: shikimate:NAD+ 3-oxidoreductase | H(+) + NADH(2-) + 3-Dehydroshikimate <-> shikimate + NAD(+) | intracellular | 1.1.1.-, 1.1.1.25, 1.1.1.282 | HydHO_1184 | -
MNXR18224_i: R08569 | H2O + 2-amino-2,3,7-trideoxy-D-lyxo-hept-6-ulosonate + NAD(+) <-> H(+) + NADH(2-) + NH4(+) + (-)-3-dehydroquinate | intracellular | 1.4.1.-, 1.4.1.24 | HydHO_0879 | -
MNXR55233_i: 3-Dehydroquinate hydro-lyase | H2O + 3-Dehydroshikimate <-> (-)-3-dehydroquinate | intracellular | 4.2.1.10 | HydHO_0221 | -
MNXR7121_i: L-phenylalanine:NAD+ oxidoreductase (deaminating) | H2O + NAD(+) + L-phenylalanine <-> H(+) + NADH(2-) + NH4(+) + keto-phenylpyruvate | intracellular | 1.4.1.20, 1.4.1.9 | HydHO_0419 or HydHO_1089 | -
MNXR729_i: chorismate pyruvate-lyase (amino-accepting; anthranilate-forming) | H(+) + anthranilate + H2O + pyruvate <-> NH4(+) + chorismate(2-) | intracellular | 4.1.3.27 | HydHO_0543 or HydHO_1448 | -
MNXR1160_i: 5-O-(1-Carboxyvinyl)-3-phosphoshikimate phosphate-lyase (chorismate-forming) | chorismate(2-) + phosphate <-> 5-O-(1-carboxylatovinyl)-3-phosphonatoshikimate | intracellular | 4.2.3.5 | HydHO_0222 | -
MNXR4464_i: Phosphoenolpyruvate:3-phosphoshikimate 5-O-(1-carboxyvinyl)-transferase | 3-phosphoshikimate + phosphoenolpyruvate <-> 5-O-(1-carboxylatovinyl)-3-phosphonatoshikimate + phosphate | intracellular | 2.5.1.19 | HydHO_0977 | -
MNXR32743_i: Chorismate pyruvate-lyase (amino-accepting) | H(+) + anthranilate + pyruvate + L-glutamate <-> chorismate(2-) + L-glutamine zwitterion | intracellular | 4.1.3.27 | HydHO_0543 or HydHO_1448 | -
MNXR1159_i: Chorismate pyruvatemutase | chorismate(2-) <-> prephenate | intracellular | 5.4.99.5 | HydHO_0127 | -
MNXR10200_i: L-Phenylalanine:oxygen oxidoreductase (deaminating) | H2O + dioxygen + L-phenylalanine <-> NH4(+) + keto-phenylpyruvate + hydrogen peroxide | intracellular | 1.4.3.2 | HydHO_0419 or HydHO_1089 | -
MNXR14134_i: L-Tyrosine:oxygen oxidoreductase (deaminating) | H(+) + H2O + dioxygen + L-tyrosine zwitterion <-> H(+) + NH4(+) + 3-(4-hydroxyphenyl)pyruvate + hydrogen peroxide | intracellular | 1.4.3.2 | HydHO_0419 or HydHO_1089 | -
MNXR18726_i: L-tyrosine:pyruvate aminotransferase | pyruvate + L-tyrosine zwitterion <-> 3-(4-hydroxyphenyl)pyruvate + L-alanine zwitterion | intracellular | 2.6.1.58 | HydHO_0419 or HydHO_1089 | -
MNXR8072_i: L-phenylalanine:pyruvate aminotransferase | pyruvate + L-phenylalanine <-> keto-phenylpyruvate + L-alanine zwitterion | intracellular | 2.6.1.58 | HydHO_0419 or HydHO_1089 | -
MNXR32168_i: L-Phenylalanine:2-oxoglutarate aminotransferase | 2-oxoglutarate + L-phenylalanine <-> keto-phenylpyruvate + L-glutamate | intracellular | 2.6.1.1, 2.6.1.24, 2.6.1.42, 2.6.1.5, 2.6.1.57, 2.6.1.58, 2.6.1.60, 2.6.1.7, 2.6.1.9 | HydHO_1089 or HydHO_0419 | -
MNXR5140_i: L-serine hydro-lyase (adding indole; L-tryptophan-forming) | H2O + L-tryptophan zwitterion <-> indole + L-serine | intracellular | 4.2.1.122, 4.2.1.20 | HydHO_0119 or HydHO_1239 | -
MNXR55047_i: N-(5-Phospho-D-ribosyl)anthranilate:pyrophosphate phosphoribosyl-transferase | anthranilate + 5-phosphoribosyl diphosphate <-> diphosphate(3-) + N-(5-phosphonato-beta-D-ribosyl)anthranilate | intracellular | 2.4.2.18 | HydHO_0150 | -
MNXR4422_i: N-(5-Phospho-beta-D-ribosyl)anthranilate ketol-isomerase | N-(5-phosphonato-beta-D-ribosyl)anthranilate <-> 1-(2-carboxylatophenylamino)-1-deoxy-D-ribulose 5-phosphate(3-) | intracellular | 5.3.1.24 | HydHO_1248 | -

Genes: HydHO_0119, HydHO_1239, HydHO_0419, HydHO_1089, HydHO_0222, HydHO_1197, HydHO_1248, HydHO_0150, HydHO_0543, HydHO_1448, HydHO_0127, HydHO_1597, HydHO_0977, HydHO_1034, HydHO_1184, HydHO_0221, HydHO_0879